EMBL GEMs Coprococcus eutactus ATCC 27759, a genome-scale metabolic model of Coprococcus eutactus ATCC 27759: subsystems with one or two reactions
The model file names no subsystems; reactions are grouped by the subsystem or pathway that their identifiers have in BiGG, VMH, KEGG or MetaCyc, so a group may be only a fragment of its pathway.

1. 3 Hydroxyacyl ACPCoA Transacylase
   (R)-3-Hydroxydecanoyl-[acyl-carrier protein] + CoA ⇌ Acyl carrier protein + (R)-Hydroxydecanoyl-CoA  (cytosol)
2. 3R  3 Hydroxyacyl CoANADP oxidoreductase, EC 1.1.1.36
   3-Oxodecanoyl-CoA + H+ + NADPH ⇌ NADP+ + (R)-Hydroxydecanoyl-CoA  (cytosol)
Subsystem: PHAs Metabolism

1. 3-oxoadipyl-CoA thiolase, EC 2.3.1.174
   CoA + 3-Oxoadipyl-CoA → Acetyl-CoA + Succinyl-CoA  (cytosol)
   Genes: NQ536_RS07090
Subsystem: Benzoate degradation

1. Acetyl CoA C acyltransferase  decanoyl CoA, EC 2.3.1.16
   Acetyl-CoA + Decanoyl CoA ⇌ 3-Oxododecanoyl-CoA + CoA  (cytosol)
2. Acyl CoA dehydrogenase  decanoyl CoA, EC 1.1.1, 1.3.99.3
   NAD+ + Decanoyl CoA ⇌ Trans-Dec-2-enoyl-CoA + H+ + NADH  (cytosol)
   Genes: NQ536_RS07075
Subsystem: Lipids

1. Acetyl-CoA synthase (propionate), EC 6.2.1.17
   ATP + CoA + Propionate (n-C3:0) → AMP + Propanoyl-CoA + Diphosphate  (cytosol)
   Genes: NQ536_RS00820
2. Propionyl-CoA carboxylase, EC 6.4.1.3
   ATP + Bicarbonate + Propanoyl-CoA → ADP + H+ + (S)-Methylmalonyl-CoA + Phosphate  (cytosol)
   Genes: NQ536_RS06135
Subsystem: Propanoate metabolism

1. Adenylate kinase (d form)
   DAMP + DATP ⇌ 2 DADP  (cytosol)
   Genes: NQ536_RS10410
2. Adenylate kinase
   CMP + CTP ⇌ 2 CDP  (cytosol)
Subsystem: Nucleotides

1. 4 amino 5 hydroxymethyl 2 methylpyrimidine synthetase
   5-amino-1-(5-phospho-D-ribosyl)imidazole + 2 H+ → 4-Amino-5-hydroxymethyl-2-methylpyrimidine + Glycolaldehyde + Phosphate  (cytosol)
   Genes: thiC
2. Thiaminase, EC 3.5.99.2
   H2O + Thiamin → 4-Amino-5-hydroxymethyl-2-methylpyrimidine + 4-Methyl-5-(2-hydroxyethyl)-thiazole + H+  (cytosol)
Subsystem: Thiamine metabolism

1. Phosphoribosylaminoimidazole carboxylase, EC 4.1.1.21
   5-amino-1-(5-phospho-D-ribosyl)imidazole + CO2 ⇌ 5-amino-1-(5-phospho-D-ribosyl)imidazole-4-carboxylate + H+  (cytosol)
   Genes: purE
Subsystem: IMP Biosynthesis

1. D-alanine transaminase, EC 2.6.1.21
   2-Oxoglutarate + D-Alanine ⇌ D-Glutamate + Pyruvate  (cytosol)
Subsystem: Stickland Reaction

1. Aldehyde dehydrogenase (indole-3-acetaldehyde, NAD), EC 1.2.1.3
   H2O + NAD+ + Indole 3 acetaldehyde → 2 H+ + NADH + Indole 3 acetate  (cytosol)
2. Tryptophan transaminase, EC 2.6.1.27
   2-Oxoglutarate + L-Tryptophan ⇌ L-Glutamate + Indolepyruvate  (cytosol)
   Genes: pdxR or WP_004853970.1
Subsystem: Tryptophan metabolism

1. Allantoin transport in via proton symport
   Allantoin [extracellular space] + H+ [extracellular space] ⇌ Allantoin [cytosol] + H+ [cytosol]
2. Deoxyadenosine kinase, EC 2.7.1.76
   ATP + Deoxyadenosine → ADP + DAMP + H+  (cytosol)
Subsystem: Purine metabolism

1. S-adenosylmethione:2-demthylmenaquinone methyltransferase (menaquinone 8)
   2-Demethylmenaquinone 8 + S-Adenosyl-L-methionine + H+ → S-Adenosyl-L-homocysteine + Menaquinol 8  (cytosol)
Subsystem: Ubiquinone Biosynthesis

1. Amylose hydrolysis by alpha-1,4-amylase
   199 H2O + Amylose (n=300 repeat units, alpha-1,4-glc) → 100 D-Glucose + 100 Maltose  (extracellular space)
   Genes: WP_004848627.1
Subsystem: Starch metabolism

1. Anthranilate synthase 2, EC 4.1.3.27
   Chorismate + Ammonium → Anthranilate + H+ + H2O + Pyruvate  (cytosol)
   Genes: NQ536_RS13615 and NQ536_RS13610
Subsystem: Phenylalanine, tyrosine and tryptophan biosynthesis

1. L-arginine transport via ABC system, EC 3.6.3.21
   ATP [cytosol] + H2O [cytosol] + L-Arginine [extracellular space] → ADP [cytosol] + L-Arginine [cytosol] + H+ [cytosol] + Phosphate [cytosol]
   Genes: NQ536_RS10325 and NQ536_RS07370 and NQ536_RS07380
Subsystem: ATP-driven transport

1. Benzoate CoA ligase, EC 6.2.1.25
   ATP + CoA + 4 H+ + Benzoate → AMP + Diphosphate + Benzoyl-CoA  (cytosol)
2. Benzoylsuccinyl-CoA thiolase
   CoA + 4 H+ + O-Succinylbenzoyl-CoA ⇌ Succinyl-CoA + Benzoyl-CoA  (cytosol)
Subsystem: Aromatic Compound degradation

1. Biotin synthase, EC 2.8.1.6
   Dethiobiotin + 2 Sulfur → Biotin + H+ + Hydrogen sulfide  (cytosol)
   Genes: bioB
Subsystem: Coenzymes and prosthetic groups

1. Catechol 2 3 dioxygenase, EC 1.13.11.2
   O2 + Catechol → 2-Hydroxymuconate semialdehyde  (cytosol)
2. 2 hydroxymuconic semi aldehyde, EC 3.7.1.9
   H2O + 2-Hydroxymuconate semialdehyde → Formate + 2 H+ + 2-Oxopent-4-enoate  (cytosol)
Subsystem: Aromatic Compounds Degradation, Toluene Pathway

1. Cellobiose phosphorylase, EC 2.4.1.20
   Phosphate + Cellobiose ⇌ D-Glucose 1-phosphate + D-Glucose  (cytosol)
   Genes: NQ536_RS00315
Subsystem: Cellulose Metabolism

1. Cyanate transport via proton symport
   Cyanate [extracellular space] + H+ [extracellular space] → Cyanate [cytosol] + H+ [cytosol]
Subsystem: Putative Transporters

1. D amino acid oxidase, EC 1.4.3.3
   D-Alanine + H2O + O2 → Hydrogen peroxide + Ammonium + Pyruvate  (cytosol)
   Genes: NQ536_RS09890
Subsystem: Other Amino Acid Metabolism

1. Dihydroneopterin aldolase
   Dihydroneopterin → Glycolaldehyde + 2 Amino 4 hydroxy 6 hydroxymethyl 7 8 dihydropteridine  (cytosol)
   Genes: folK
2. Dihydropteroate synthase
   4-Aminobenzoate + 2 Amino 4 hydroxy 6 hydroxymethyl 7 8 dihydropteridine → Dihydropteroate + H2O  (cytosol)
   Genes: folP
Subsystem: Folate biosynthesis

1. GTP cyclohydrolase II
   GTP + 3 H2O → Formate + 2 H+ + Diphosphate + 2 5 Diamino 6 hydroxy 4 5 phosphoribosylamino pyrimidine  (cytosol)
   Genes: NQ536_RS09200
2. Diaminohydroxyphosphoribosylaminopyrimidine deaminase
   H+ + H2O + 2 5 Diamino 6 hydroxy 4 5 phosphoribosylamino pyrimidine → 5-Amino-6-(5'-phosphoribosylamino)uracil + Ammonium  (cytosol)
   Genes: ribD
Subsystem: Riboflavin metabolism

1. Decaprenyl synthase, EC 2.5.1.91
   Farnesyl diphosphate + 7 Isopentenyl diphosphate → 7 Diphosphate + All trans Decaprenyl diphosphate  (cytosol)
   Genes: NQ536_RS05735
2. Undecaprenyl-diphosphate synthase
   Isopentenyl diphosphate + All trans Decaprenyl diphosphate → Diphosphate + Undecaprenyl diphosphate  (cytosol)
   Genes: NQ536_RS05735
Subsystem: Polyprenyl Metabolism

1. D Fructose 1 phosphate D glyceraldehyde 3 phosphate lyase, EC 4.1.2.13
   D-Fructose 1-phosphate ⇌ Dihydroxyacetone phosphate + D-Glyceraldehyde  (cytosol)
   Genes: fba
Subsystem: Fructose and mannose metabolism

1. Galactose 1 phosphate uridylyltransferase, EC 2.7.7.64
   Alpha-D-Galactose 1-phosphate + H+ + UTP ⇌ Diphosphate + UDPgalactose  (cytosol)
   Genes: galT
2. Raffinose galactohydrolase, EC 3.2.1.22
   H2O + Raffinose → D-Galactose + Sucrose  (cytosol)
   Genes: NQ536_RS02020
Subsystem: Galactose metabolism

1. D-Glyceraldehyde dehydrogenase, EC 1.2.1.3
   D-Glyceraldehyde + H2O + NAD+ → (R)-Glycerate + 2 H+ + NADH  (cytosol)
Subsystem: Glycerolipid metabolism

1. Glycerate kinase, EC 2.7.1.31
   ATP + (R)-Glycerate → 3-Phospho-D-glycerate + ADP + H+  (cytosol)
   Genes: NQ536_RS03135
Subsystem: Glyoxylate Metabolism

1. Glycogen hydrolysis by samylases
   1124 H2O + Glycogen (n=1500 repeat units) (glc alpha 1,4/6 glc) → 750 D-Glucose + 375 Maltose  (extracellular space)
   Genes: WP_004848627.1
Subsystem: Glycogen Metabolism

1. Glycine oxidase, EC 1.4.3.19, 1.4.3.3
   Glycine + H2O + O2 → Glyoxylate + Hydrogen peroxide + Ammonium  (cytosol)
   Genes: NQ536_RS09890
2. Serine-glyoxilate aminotransferase, EC 2.6.1.45
   Glyoxylate + L-Serine ⇌ Glycine + Hydroxypyruvate  (cytosol)
Subsystem: Glyoxylate and dicarboxylate metabolism

1. Glyoxalase I; Ni-dependent, EC 4.4.1.5
   (R)-S-Lactoylglutathione ⇌ Reduced glutathione + Methylglyoxal  (cytosol)
Subsystem: Calvin cycle/Pentose phosphate pathway

1. Hydroxylamine reductase, EC 1.7.99.1
   2 H+ + NADH + Hydroxylamine → H2O + NAD+ + Ammonium  (cytosol)
   Genes: WP_044997831.1
Subsystem: Nitrite metabolism

1. Isocitrate transport inout via proton symport
   H+ [extracellular space] + Isocitrate [extracellular space] ⇌ H+ [cytosol] + Isocitrate [cytosol]
Subsystem: ICIT transport

1. L-alanyl-gamma-L-glutamate peptidase, EC 3.4.13.18
   L-alanine-L-glutamate + H2O → L-Alanine + L-Glutamate  (cytosol)
   Genes: NQ536_RS13640
Subsystem: Murein Recycling

1. Laminarinase (extracellular)
   14 H2O + Laminarin (n=30 repeat units, beta -1,3 glc) → 15 Laminaribiose  (extracellular space)
   Genes: WP_004852914.1
Subsystem: Laminarine Metabolism

1. Nucleoside-triphosphatase (ATP), EC 3.6.4.9
   ATP + H2O → ADP + H+ + Phosphate  (cytosol)
   Genes: dnaK or WP_004849567.1 or dnaK or rsgA
2. ATP maintenance requirement, EC 3.6.1.15, 3.6.1.3, 3.6.1.5
   ATP + H2O → ADP + H+ + Phosphate  (cytosol)
   Genes: none (spontaneous)
Subsystem: Biomass and maintenance functions

1. Nitrite Reductase (hydroxylamine forming)
   5 H+ + Nitrite + 2 Ferredoxin (reduced form 4:2) → H2O + 2 Ferredoxin (oxidized form 4:2) + Hydroxylamine  (cytosol)
Subsystem: Nitrate Reduction Pathway

1. Oxalate decarboxylase, EC 4.1.1.2
   H+ + Oxalate → CO2 + Formate  (cytosol)
   Genes: NQ536_RS10640
Subsystem: Photorespiration/Glyoxylate Degredation

1. PAPSSH, EC 3.6.2.2
   H2O + 3'-Phosphoadenylyl sulfate → 2 H+ + Adenosine 3',5'-bisphosphate + Sulfate  (cytosol)
2. Thiosulfate Reductase, EC 2.8.1.3
   2 Reduced glutathione + Thiosulfate ⇌ Oxidized glutathione + Hydrogen sulfide + Sulfite  (cytosol)
Subsystem: Sulfur metabolism

1. Pyruvate carboxylase, EC 6.4.1.1
   ATP + Bicarbonate + Pyruvate → ADP + H+ + Oxaloacetate + Phosphate  (cytosol)
   Genes: NQ536_RS06145
Subsystem: TCA cycle

1. Polyphosphate kinase
   ATP + Diphosphate → ADP + Inorganic triphosphate  (cytosol)
   Genes: NQ536_RS09055 or ppk1 or pap
2. Polyphosphate kinase
   ATP + Phosphate → ADP + Diphosphate  (cytosol)
   Genes: ppk1 or pap
Subsystem: Respiration

1. Phosphoribosylaminoimidazole synthetase, EC 6.3.3.1
   ATP + 2-(Formamido)-N1-(5-phospho-D-ribosyl)acetamidine → ADP + 5-amino-1-(5-phospho-D-ribosyl)imidazole + H+ + Phosphate  (cytosol)
   Genes: purM
2. Uricase, EC 1.7.3.3
   2 H2O + O2 + Urate → Allantoin + CO2 + Hydrogen peroxide  (cytosol)
Subsystem: Nucleotides and nucleic acids

1. Raffinose hydrolyzing enzyme, EC 3.2.1.26
   H2O + Raffinose → D-Fructose + Melibiose  (cytosol)
   Genes: NQ536_RS11000 or WP_004850318.1 or NQ536_RS12765
Subsystem: Raffinose Metabolism

1. Raffinose hydrolase, EC 3.2.1.26
   H2O + Raffinose → D-Fructose + Melibiose  (periplasm)
   Genes: NQ536_RS12765
Subsystem: Alternate Carbon source

1. RBK Dr, EC 2.7.1.16, 2.7.1.47
   ATP + D-Ribulose → ADP + H+ + D-Ribulose 5-phosphate  (cytosol)
Subsystem: Pentose and glucuronate interconversions

1. Sucrose phosphate synthase, EC 2.4.1.14
   D-Fructose 6-phosphate + UDPglucose → H+ + Sucrose 6-phosphate + UDP  (cytosol)
Subsystem: Glycogen and sucrose metabolism

1. Succinate:fumarate antiporter
   Succinate [cytosol] + Fumarate [extracellular space] ⇌ Fumarate [cytosol] + Succinate [extracellular space]
Subsystem: FUM transport

1. DTDP-4-dehydrorhamnose reductase, EC 1.1.1.133
   DTDP-L-rhamnose + NADP+ ⇌ DTDP-4-dehydro-6-deoxy-L-mannose + H+ + NADPH  (cytosol)
   Genes: rfbD
Subsystem: Lipopolysaccharide biosynthesis

1. L-allo-Threonine Aldolase, EC 4.1.2.5
   L-Allo-threonine → Acetaldehyde + Glycine  (cytosol)
   Genes: glyA
2. Threonine aldolase, EC 4.1.2.5
   L-Threonine → Acetaldehyde + Glycine  (cytosol)
   Genes: glyA
Subsystem: Glycine, serine, alanine, and threonine metabolism